Phospholipid Biosynthesis CL(16:1(9Z)/18:1(11Z)/16:1(9Z)/18:1(9Z)) (PW762076)

Organism: Escherichia coli
Category: Metabolic

Summary:
Phospholipids are membrane components in E. coli. The major phospholipids of E. coli are phosphatidylethanolamine, phosphatidylglycerol and cardiolipin. All phospholipids contain sn-glycerol-3-phosphate esterified with fatty acids at the sn-1 and sn-2 positions. The reaction starts from a glycerone phosphate (dihydroxyacetone phosphate) produced in glycolysis. The glycerone phosphate is transformed to a sn-glycerol 3-phosphate (glycerol 3 phosphate) by NADPH driven glycerol-3-phosphate dehydrogenase. Sn-glycerol 3-phosphate is transformed to a 1-acyl-sn-glycerol 3-phosphate(1-oleyl-2-lyso-phosphatidate , 1-palmitoylglycerol 3-phosphate , 1-stearoyl-sn-glycerol 3-phosphate). This can be achieve by a sn-glycerol-3-phosphate 1-0-acyltransferase that interacts either with a long-chain acyl-CoA or with an acyl-[acp]. The 1-acyl-sn-glycerol 3-phosphate is transformed into a 1,2-diacyl-sn-glycerol 3-phosphate through a 1-acylglycerol-3-phosphate O-acyltransferase. This compound is then converted into a CPD-diacylglycerol through a CTP (phosphatidate cytididyltransferase. CPD-diacylglycerol can be transformed either to a L-1-phosphatidylserine or a L-1-phosphatidylglycerol-phosphate through a phosphatidylserine synthase or a phosphatidylglycerophosphate synthase respectively. The L-1-phosphatidylserine transforms into L-1-phosphatidylethanolamine through a phosphatidylserine decarboxylase, o the other hand L-1-phosphatidylglycerol-phosphate gets transformed into a L-1-phosphatidyl-glycerol through a phosphatidylglycerophosphatase. These 2 products combines produce a cardiolipin and a ethanolamine. The L-1 phosphatidyl-glycerol can also interact with cardiolipin synthase resulting in a glycerol and a cardiolipin.

References:
PMID 26443744